Reactions with no subsystem in Campylobacter jejuni subsp. jejuni NCTC 11168 = ATCC 700819
Subsystem of No description (dengxiao01/model_contorl), a genome-scale metabolic model of Campylobacter jejuni subsp. jejuni NCTC 11168 = ATCC 700819. It holds 109 reactions and 105 genes.

1. mnxr113436, EC 1.1.1.85
   NADH + CO2 + 4-methyl-2-oxopentanoate <-> (2R,3S)-3-isopropylmalate + NAD(+)  (generic compartment 1)
   Genes: leuB;Cj1718c

2. mnxr113536, EC 4.2.1.33
   (2S)-2-isopropylmalate <-> (2R,3S)-3-isopropylmalate  (generic compartment 1)
   Genes: leuC;Cj1717c or leuD;Cj1716c

3. mnxr165966, EC 1.8.1.8
   [protein]-disulfide + NADH <-> [protein]-dithiol + NAD(+)  (generic compartment 1)
   Genes: dsbD;Cj0603c

4. mnxr165967, EC 1.8.1.8
   [protein]-disulfide + NADPH <-> [protein]-dithiol + NADP(+)  (generic compartment 1)
   Genes: dsbD;Cj0603c

5. mnxr165528, EC 1.2.1.70
   tRNA(Glu) + (S)-4-amino-5-oxopentanoate + NADP(+) <-> L-Glutamyl-tRNA(Glu) + NADPH  (generic compartment 1)
   Genes: hemA;Cj0542

6. mnxr166281, EC 6.1.1.17
   tRNA(Glu) + ATP + L-glutamate <-> diphosphate + AMP + L-Glutamyl-tRNA(Glu)  (generic compartment 1)
   Genes: gltX1;gltX2;Cj0845c or gltX2;gltX1;Cj1288c

7. mnxr168371, EC 2.3.1.286
   N(6)-acetyl-L-lysyl-[protein] + NAD(+) + H2O <-> L-lysyl-[protein] + nicotinamide + 2''-O-acetyl-ADP-D-ribose  (generic compartment 1)
   Genes: cobB;Cj1050c

8. mnxr169075
   N(6)-succinyl-L-lysyl-[protein] + NAD(+) + H2O <-> L-lysyl-[protein] + 2''-O-succinyl-ADP-D-ribose + nicotinamide  (generic compartment 1)
   Genes: cobB;Cj1050c

9. mnxr170231
   N(6),N(6),N(6)-trimethyl-L-lysyl-[protein] + 3 S-adenosyl-L-homocysteine <-> L-lysyl-[protein] + 3 (S)-S-adenosyl-L-methionine  (generic compartment 1)
   Genes: prmA;Cj1117c

10. mnxr166029, EC 2.1.1.61
   5-methylaminomethyl-2-thiouridine(34) in tRNA + S-adenosyl-L-homocysteine <-> 5-aminomethyl-2-thiouridine(34) in tRNA + (S)-S-adenosyl-L-methionine  (generic compartment 1)
   Genes: mnmC;Cj1268c

11. mnxr166032, EC 2.1.1.182
   adenosine(1518)/adenosine(1519) in 16S rRNA + 4 (S)-S-adenosyl-L-methionine <-> N(6)-dimethyladenosine(1518)/N(6)-dimethyladenosine(1519) in 16S rRNA + 4 S-adenosyl-L-homocysteine  (generic compartment 1)
   Genes: rsmA;ksgA;Cj1711c

12. mnxr166353, EC 2.1.1.80
   L-glutamyl-[protein] + (S)-S-adenosyl-L-methionine <-> [protein]-L-glutamate 5-O-methyl ester + S-adenosyl-L-homocysteine  (generic compartment 1)
   Genes: cheR;Cj0923c

13. mnxr166539, EC 2.1.1.201
   a 2-methoxy-6-all-trans-polyprenyl-1,4-benzoquinol + (S)-S-adenosyl-L-methionine <-> a 6-methoxy-3-methyl-2-all-trans-polyprenyl-1,4-benzoquinol + S-adenosyl-L-homocysteine  (generic compartment 1)
   Genes: ubiE;Cj0324

14. mnxr167225, EC 2.1.1.228
   guanosine(37) in tRNA + (S)-S-adenosyl-L-methionine <-> N(1)-methylguanosine(37) in tRNA + S-adenosyl-L-homocysteine  (generic compartment 1)
   Genes: trmD;Cj0713

15. mnxr167258, EC 2.8.4.3
   N(6)-dimethylallyladenosine(37) in tRNA + [sulfur carrier]-SH + 2 (S)-S-adenosyl-L-methionine + AH2 <-> 2-methylsulfanyl-N(6)-dimethylallyladenosine(37) in tRNA + [sulfur carrier]-H + S-adenosyl-L-homocysteine + 5'-deoxyadenosine + A + L-methionine  (generic compartment 1)
   Genes: miaB;Cj0458c

16. mnxr166186, EC 2.8.1.6
   (4R,5S)-dethiobiotin + 2 reduced [2Fe-2S]-[ferredoxin] + [sulfur carrier]-SH + 2 (S)-S-adenosyl-L-methionine <-> 2 oxidized [2Fe-2S]-[ferredoxin] + [sulfur carrier]-H + 2 5'-deoxyadenosine + biotin + 2 L-methionine  (generic compartment 1)
   Genes: bioB;Cj1685c

17. mnxr166356, EC 1.17.7.4
   2 oxidized [2Fe-2S]-[ferredoxin] + isopentenyl diphosphate + H2O <-> 2 reduced [2Fe-2S]-[ferredoxin] + (2E)-4-hydroxy-3-methylbut-2-enyl diphosphate  (generic compartment 1)
   Genes: ispH;lytB;Cj0894c

18. mnxr166373, EC 1.17.7.4
   2 oxidized [2Fe-2S]-[ferredoxin] + dimethylallyl diphosphate + H2O <-> 2 reduced [2Fe-2S]-[ferredoxin] + (2E)-4-hydroxy-3-methylbut-2-enyl diphosphate  (generic compartment 1)
   Genes: ispH;lytB;Cj0894c

19. mnxr168241, EC 2.1.1.192
   2 oxidized [2Fe-2S]-[ferredoxin] + 2-methyladenosine(2503) in 23S rRNA + S-adenosyl-L-homocysteine + 5'-deoxyadenosine + L-methionine <-> 2 reduced [2Fe-2S]-[ferredoxin] + adenosine(2503) in 23S rRNA + 2 (S)-S-adenosyl-L-methionine  (generic compartment 1)
   Genes: rlmN;Cj1713

20. mnxr168323, EC 2.1.1.192
   2 oxidized [2Fe-2S]-[ferredoxin] + 2-methyladenosine(37) in tRNA + S-adenosyl-L-homocysteine + 5'-deoxyadenosine + L-methionine <-> 2 reduced [2Fe-2S]-[ferredoxin] + adenosine(37) in tRNA + 2 (S)-S-adenosyl-L-methionine  (generic compartment 1)
   Genes: rlmN;Cj1713

21. mnxr166489, EC 2.5.1.75
   adenosine(37) in tRNA + dimethylallyl diphosphate <-> N(6)-dimethylallyladenosine(37) in tRNA + diphosphate  (generic compartment 1)
   Genes: miaA;Cj0166

22. mnxr167256, EC 2.3.1.234
   adenosine(37) in tRNA + L-threonylcarbamoyladenylate <-> N(6)-L-threonylcarbamoyladenosine(37) in tRNA + AMP  (generic compartment 1)
   Genes: tsaD;gcp;Cj1344c

23. mnxr166753, EC 2.4.99.17
   7-aminomethyl-7-carbaguanosine(34) in tRNA + (S)-S-adenosyl-L-methionine <-> epoxyqueuosine(34) in tRNA + adenine + L-methionine  (generic compartment 1)
   Genes: queA;Cj0577c

24. mnxr165600, EC 6.1.1.10
   tRNA(Met) + ATP + L-methionine <-> diphosphate + AMP + L-Methionyl-tRNA (Met)  (generic compartment 1)
   Genes: metG;metS;Cj0838c

25. mnxr166062, EC 1.8.4.11, 1.8.4.13
   [thioredoxin]-dithiol + L-methionine (S)-S-oxide <-> [thioredoxin]-disulfide + L-methionine + H2O  (generic compartment 1)
   Genes: mrsA;Cj0637c

26. mnxr165651, EC 1.8.4.11
   [thioredoxin]-dithiol + L-methionyl-(S)-S-oxide-[protein] <-> [thioredoxin]-disulfide + L-methionyl-[protein] + H2O  (generic compartment 1)
   Genes: mrsA;Cj0637c

27. mnxr171840, EC 1.11.1.24
   [thioredoxin]-dithiol + a hydroperoxide <-> [thioredoxin]-disulfide + a ribonucleoside + H2O  (generic compartment 1)
   Genes: tpx;Cj0779

28. mnxr169655
   L-methionyl-[protein] + a quinone + H2O <-> L-methionyl-(S)-S-oxide-[protein] + a quinol  (generic compartment 1)
   Genes: msrP;Cj0379c

29. mnxr168787, EC 1.1.5.4
   (S)-malate + a quinone <-> oxaloacetate + a quinol  (generic compartment 1)
   Genes: mqo;Cj0393c

30. mnxr169656
   L-methionyl-[protein] + a quinone + H2O <-> L-methionyl-(R)-S-oxide-[protein] + a quinol  (generic compartment 1)
   Genes: msrP;Cj0379c

31. mnxr167263, EC 2.8.4.4
   3-methylsulfanyl-L-aspartate(89)-[ribosomal protein uS12]-hydrogen + [sulfur carrier]-H + S-adenosyl-L-homocysteine + 5'-deoxyadenosine + A + L-methionine <-> L-aspartate(89)-[ribosomal protein uS12]-hydrogen + [sulfur carrier]-SH + 2 (S)-S-adenosyl-L-methionine + AH2  (generic compartment 1)
   Genes: rimO;Cj1454c

32. mnxr168197, EC 2.1.1.163
   a menaquinol + S-adenosyl-L-homocysteine <-> a 2-demethylmenaquinol + (S)-S-adenosyl-L-methionine  (generic compartment 1)
   Genes: ubiE;Cj0324

33. mnxr168206, EC 2.1.1.33
   N(7)-methylguanosine(46) in tRNA + S-adenosyl-L-homocysteine <-> guanosine(46) in tRNA + (S)-S-adenosyl-L-methionine  (generic compartment 1)
   Genes: trmB;Cj1278c

34. mnxr168207, EC 2.1.1.35
   5-methyluridine(54) in tRNA + S-adenosyl-L-homocysteine <-> uridine(54) in tRNA + (S)-S-adenosyl-L-methionine  (generic compartment 1)
   Genes: trmA;Cj0831c

35. mnxr168212, EC 2.1.1.170
   guanosine(527) in 16S rRNA + (S)-S-adenosyl-L-methionine <-> N(7)-methylguanosine(527) in 16S rRNA + S-adenosyl-L-homocysteine  (generic compartment 1)
   Genes: rsmG;Cj0997

36. mnxr168217, EC 2.1.1.177
   pseudouridine(1915) in 23S rRNA + (S)-S-adenosyl-L-methionine <-> N(3)-methylpseudouridine(1915) in 23S rRNA + S-adenosyl-L-homocysteine  (generic compartment 1)
   Genes: rlmH;Cj0126c

37. mnxr168244, EC 2.1.1.199
   cytidine(1402) in 16S rRNA + (S)-S-adenosyl-L-methionine <-> N(4)-methylcytidine(1402) in 16S rRNA + S-adenosyl-L-homocysteine  (generic compartment 1)
   Genes: rsmH;mraW;Cj0693c

38. mnxr168368
   uridine(341) in tmRNA + (S)-S-adenosyl-L-methionine <-> 5-methyluridine(341) in tmRNA + S-adenosyl-L-homocysteine  (generic compartment 1)
   Genes: trmA;Cj0831c

39. mnxr169937
   5-hydroxyuridine(34) in tRNA + carboxy-S-adenosyl-L-methionine <-> 5-carboxymethoxyuridine(34) in tRNA + S-adenosyl-L-homocysteine  (generic compartment 1)
   Genes: cmoB;Cj0976

40. mnxr169382, EC 4.1.99.22
   (8S)-3',8-cyclo-7,8-dihydroguanosine 5'-triphosphate + 5'-deoxyadenosine + A + L-methionine <-> (S)-S-adenosyl-L-methionine + GTP + AH2  (generic compartment 1)
   Genes: moaA;Cj0161c

41. mnxr168982, EC 2.8.1.13
   L-cysteinyl-[protein] + 2-thiouridine(34) in tRNA + diphosphate + A + AMP <-> S-sulfanyl-L-cysteinyl-[protein] + uridine(34) in tRNA + AH2 + ATP  (generic compartment 1)
   Genes: mnmA;trmU;Cj0053c

42. mnxr168366, EC 1.17.7.3
   reduced + 2-C-methyl-D-erythritol 2,4-cyclic diphosphate <-> oxidized + (2E)-4-hydroxy-3-methylbut-2-enyl diphosphate + H2O  (generic compartment 1)
   Genes: ispG;gcpE;Cj0686

43. mnxr165396, EC 6.1.1.1
   tRNA(Tyr) + ATP + L-tyrosine <-> diphosphate + AMP + L-Tyrosyl-tRNA(Tyr)  (generic compartment 1)
   Genes: tyrS;Cj1271c

44. mnxr165425, EC 6.1.1.9
   tRNA(Val) + L-valine + ATP <-> diphosphate + AMP + L-Valyl-tRNA(Val)  (generic compartment 1)
   Genes: valS;Cj0775c

45. mnxr165442, EC 6.1.1.5
   tRNA(Ile) + ATP + L-isoleucine <-> diphosphate + AMP + L-Isoleucyl-tRNA(Ile)  (generic compartment 1)
   Genes: ileS;Cj1061c

46. mnxr165490, EC 5.3.1.9
   aldehydo-D-glucose 6-phosphate <-> keto-D-fructose 6-phosphate  (generic compartment 1)
   Genes: pgi;Cj1535c

47. mnxr165500, EC 1.16.3.2
   4 iron(III) oxide-hydroxide + 12 H(+) <-> 4 Fe(2+) + O2 + 6 H2O  (generic compartment 1)
   Genes: ftn;cft;Cj0612c

48. mnxr169272
   2 H(+) + 2 Fe(2+) + H2O2 <-> 2 Fe(3+) + 2 H2O  (generic compartment 1)
   Genes: dps;Cj1534c

49. mnxr165509, EC 2.3.1.180
   3-oxobutanoyl-[ACP] + CO2 + CoA <-> acetyl-CoA + carboxyacetyl-[acyl-carrier protein]  (generic compartment 1)
   Genes: fabH2 or fabH;Cj0328c

50. mnxr170349, EC 2.1.3.15
   N(6)-biotinyl-L-lysyl-[protein] + malonyl-CoA <-> N(6)-carboxybiotinyl-L-lysyl-[protein] + acetyl-CoA  (generic compartment 1)
   Genes: accA;Cj0443

51. mnxr165522, EC 6.1.1.11
   tRNA(Ser) + ATP + L-serine <-> L-seryl-tRNA(Ser) + diphosphate + AMP  (generic compartment 1)
   Genes: serS;Cj0389

52. mnxr165537, EC 6.1.1.7
   tRNA(Ala) + L-alanine + ATP <-> diphosphate + AMP + L-Alanyl-tRNA(Ala)  (generic compartment 1)
   Genes: alaS;Cj0506

53. mnxr165566, EC 1.9.6.1
   nitrite + 2 [Fe(III)cytochrome] + H2O <-> 2 [Fe(II)cytochrome] + nitrate  (generic compartment 1)
   Genes: napA;Cj0780

54. mnxr165582, EC 4.2.1.59
   a (2E)-enoyl-[ACP] + H2O <-> a (3R)-hydroxyacyl-[ACP]  (generic compartment 1)
   Genes: fabZ;Cj0273

55. mnxr170150
   holo-[ACP] + a UDP-2-N,3-O-bis[(3R)-3-hydroxyacyl]-alpha-D-glucosamine <-> a (3R)-hydroxyacyl-[ACP] + a UDP-3-O-[(3R)-3-hydroxyacyl]-alpha-D-glucosamine  (generic compartment 1)
   Genes: lpxD;Cj0576

56. mnxr165636, EC 2.3.1.129
   (3R)-hydroxytetradecanoyl-[ACP] + UDP-N-acetyl-alpha-D-glucosamine <-> holo-[ACP] + UDP-3-O-[(3R)-3-hydroxytetradecanoyl]-N-acetyl-alpha-D-glucosamine  (generic compartment 1)
   Genes: lpxA;Cj0274

57. mnxr165507, EC 2.7.8.7
   holo-[ACP] + adenosine 3',5'-bisphosphate <-> apo-[ACP] + CoA  (generic compartment 1)
   Genes: acpS;Cj1409

58. mnxr168153, EC 2.3.1.274
   a fatty acyl-[ACP] + phosphate <-> holo-[ACP] + an acyl phosphate  (generic compartment 1)
   Genes: plsX;Cj0329c

59. mnxr165659, EC 6.1.1.15
   tRNA(Pro) + L-proline + ATP <-> diphosphate + AMP + L-Prolyl-tRNA(Pro)  (generic compartment 1)
   Genes: proS;Cj0543

60. mnxr165773, EC 6.1.1.14
   tRNA(Gly) + glycine + ATP <-> diphosphate + AMP + Glycyl-tRNA(Gly)  (generic compartment 1)
   Genes: glyQ;Cj0704

61. mnxr165870, EC 6.1.1.21
   tRNA(His) + L-histidine + ATP <-> diphosphate + AMP + L-Histidyl-tRNA(His)  (generic compartment 1)
   Genes: hisS;Cj0765c

62. mnxr165903, EC 6.1.1.16
   tRNA(Cys) + ATP + L-cysteine <-> diphosphate + AMP + L-Cysteinyl-tRNA(Cys)  (generic compartment 1)
   Genes: cysS;Cj0802

63. mnxr165929, EC 2.7.4.6
   ATP + a ribonucleoside 5'-diphosphate <-> ADP + a ribonucleoside 5'-triphosphate  (generic compartment 1)
   Genes: ndk;Cj0332c

64. mnxr166137, EC 2.7.7.48, 2.7.7.6
   RNA(n) + a ribonucleoside 5'-triphosphate <-> RNA(n+1) + diphosphate  (generic compartment 1)
   Genes: rpoA;Cj1595 or rpoB;Cj0478 or rpoC;Cj0479 or rpoZ;Cj1273

65. mnxr166188, EC 2.7.7.8
   RNA(n) + a ribonucleoside 5'-diphosphate <-> RNA(n+1) + phosphate  (generic compartment 1)
   Genes: pnp;Cj1253

66. mnxr166314, EC 3.6.1.9
   diphosphate + a ribonucleoside 5'-phosphate <-> a ribonucleoside 5'-triphosphate + H2O  (generic compartment 1)
   Genes: maf

67. mnxr165943, EC 6.1.1.23
   tRNA(Asx) + L-aspartate + ATP <-> L-aspartyl-tRNA(Asx) + diphosphate + AMP  (generic compartment 1)
   Genes: aspS;Cj0640c

68. mnxr165949, EC 4.1.99.12
   D-ribulose 5-phosphate <-> H(+) + (2S)-2-hydroxy-3-oxobutyl phosphate + formate  (generic compartment 1)
   Genes: ribB;Cj0572

69. mnxr166461, EC 2.5.1.78
   6,7-dimethyl-8-(1-D-ribityl)lumazine + H(+) + phosphate + 2 H2O <-> (2S)-2-hydroxy-3-oxobutyl phosphate + 5-amino-6-(D-ribitylamino)uracil  (generic compartment 1)
   Genes: ribH;Cj0383c

70. mnxr166349, EC 3.5.1.88
   N-terminal N-formyl-L-methionyl-[peptide] + H2O <-> N-terminal L-methionyl-[peptide] + formate  (generic compartment 1)
   Genes: def;Cj0191c

71. mnxr166030, EC 2.7.4.1
   [phosphate](n+1) + ADP <-> [phosphate](n) + ATP  (generic compartment 1)
   Genes: ppk;Cj1359

72. mnxr166084, EC 6.1.1.19
   tRNA(Arg) + ATP + L-arginine <-> diphosphate + AMP + L-Arginyl-tRNA(Arg)  (generic compartment 1)
   Genes: argS;Cj1175c

73. mnxr166108, EC 6.1.1.6
   L-lysyl-tRNA(Lys) + diphosphate + AMP <-> tRNA(Lys) + L-lysine + ATP  (generic compartment 1)
   Genes: lysS;Cj0401

74. mnxr168393, EC 6.3.4.19
   cytidine(34) in tRNA(Ile2) + L-lysine + ATP <-> lysidine(34) in tRNA(Ile2) + diphosphate + AMP  (generic compartment 1)
   Genes: tilS;Cj1453c

75. mnxr166110, EC 4.1.1.65
   a 1,2-diacyl-sn-glycero-3-phospho-L-serine <-> a 1,2-diacyl-sn-glycero-3-phosphoethanolamine + CO2  (generic compartment 1)
   Genes: psd;Cj0847

76. mnxr166205, EC 5.4.99.12
   uridine(38/39/40) in tRNA <-> pseudouridine(38/39/40) in tRNA  (generic compartment 1)
   Genes: truA;Cj0827

77. mnxr166322, EC 6.1.1.2
   tRNA(Trp) + ATP + L-tryptophan <-> diphosphate + AMP + L-Tryptophanyl-tRNA(Trp)  (generic compartment 1)
   Genes: trpS;Cj0388

78. mnxr166324, EC 2.4.2.29
   guanosine(34) in tRNA + 7-aminomethyl-7-carbaguanine <-> 7-aminomethyl-7-carbaguanosine(34) in tRNA + guanine  (generic compartment 1)
   Genes: tgt;Cj1010

79. mnxr166347, EC 2.1.2.9
   N-formyl-L-methionyl-tRNA(fMet) + (6S)-5,6,7,8-tetrahydrofolate <-> L-methionyl-tRNA(fMet) + (6S)-10-formyltetrahydrofolate  (generic compartment 1)
   Genes: fmt;Cj0098

80. mnxr166363, EC 6.1.1.3
   tRNA(Thr) + L-threonine + ATP <-> diphosphate + AMP + L-Threonyl-tRNA(Thr)  (generic compartment 1)
   Genes: thrS;Cj0206

81. mnxr166478, EC 2.8.1.10
   [sulfur-carrier protein ThiS]-C-terminal Gly-NH-CH2-C(O)SH + 2-iminoacetate + 1-deoxy-D-xylulose 5-phosphate <-> [sulfur-carrier protein ThiS]-C-terminal Gly-Gly + 2-[(2R,5Z)-2-carboxy-4-methylthiazol-5(2H)-ylidene]ethyl phosphate + 2 H2O  (generic compartment 1)
   Genes: thiG;Cj1045c

82. mnxr166509, EC 5.3.1.28
   D-glycero-alpha-D-manno-heptose 7-phosphate + D-glycero-beta-D-manno-heptose 7-phosphate <-> 2 D-sedoheptulose 7-phosphate  (generic compartment 1)
   Genes: gmhA1;gmhA;Cj1149c or gmhA2;Cj1424c

83. mnxr166973, EC 2.4.1.292
   3 UDP-N-acetyl-alpha-D-galactosamine + N-acetyl-alpha-D-galactosaminyl-(1->4)-N-acetyl-alpha-D-galactosaminyl-(1->3)-N,N'-diacetyl-alpha-D-bacillosaminyl-tri-trans,heptacis-undecaprenyl diphosphate <-> 3 UDP + 3 H(+) + [alpha-D-GalNAc-(1->4)]4-alpha-D-GalNAc-(1->3)-alpha-D-diNAcBac-tri-trans,hepta-cis-undecaprenyl diphosphate  (generic compartment 1)
   Genes: pglH;Cj1129c

84. mnxr166974, EC 2.4.1.293
   UDP + H(+) + [alpha-D-GalNAc-(1->4)]2-[beta-D-Glc-(1->3)]-[alpha-D-GalNAc-(1->4)]2-alpha-D-GalNAc-(1->3)-alpha-D-diNAcBac-tri-trans,hepta-cis-undecaprenyl diphosphate <-> UDP-alpha-D-glucose + [alpha-D-GalNAc-(1->4)]4-alpha-D-GalNAc-(1->3)-alpha-D-diNAcBac-tri-trans,hepta-cis-undecaprenyl diphosphate  (generic compartment 1)
   Genes: pglI;Cj1128c

85. mnxr167371, EC 2.5.1.129
   dimethylallyl phosphate + FMNH2 <-> prenyl-FMNH2 + phosphate  (generic compartment 1)
   Genes: ubiX;Cj0768c

86. mnxr168179, EC 5.4.99.25
   uridine(55) in tRNA <-> pseudouridine(55) in tRNA  (generic compartment 1)
   Genes: truB;Cj1102

87. mnxr168181, EC 5.4.99.27
   uridine(13) in tRNA <-> pseudouridine(13) in tRNA  (generic compartment 1)
   Genes: truD;Cj1457c

88. mnxr168189, EC 6.1.1.11
   tRNA(Sec) + ATP + L-serine <-> L-seryl-tRNA(Sec) + diphosphate + AMP  (generic compartment 1)
   Genes: serS;Cj0389

89. mnxr166232, EC 2.9.1.1
   L-seryl-tRNA(Sec) + selenophosphate <-> L-Selenocysteinyl-tRNA(Sec) + phosphate  (generic compartment 1)
   Genes: selA;Cj1378

90. mnxr168549, EC 2.7.4.6
   ATP + a 2'-deoxyribonucleoside 5'-diphosphate <-> ADP + a 2'-deoxyribonucleoside 5'-triphosphate  (generic compartment 1)
   Genes: ndk;Cj0332c

91. mnxr166212, EC 2.7.7.31, 2.7.7.49, 2.7.7.7
   DNA(n) + a 2'-deoxyribonucleoside 5'-triphosphate <-> DNA(n+1) + diphosphate  (generic compartment 1)
   Genes: dnaE;Cj0718

92. mnxr168550, EC 3.6.1.9
   diphosphate + a 2'-deoxyribonucleoside 5'-phosphate <-> a 2'-deoxyribonucleoside 5'-triphosphate + H2O  (generic compartment 1)
   Genes: maf

93. mnxr169169, EC 2.3.1.269
   N-terminal S-1,2-diacyl-sn-glyceryl-L-cysteinyl-[lipoprotein] + a glycerophospholipid <-> N-acyl-S-1,2-diacyl-sn-glyceryl-L-cysteinyl-[lipoprotein] + a 2-acyl-sn-glycero-3-phospholipid  (generic compartment 1)
   Genes: lnt;Cj1095

94. mnxr170284, EC 3.1.1.29
   tRNA + an N-acyl-L-amino acid <-> N-acyl-L-alpha-aminoacyl-tRNA + H2O  (generic compartment 1)
   Genes: pth;Cj0312

95. mnxr170535, EC 2.7.3.13
   2 H(+) + AMP + N(5)-phospho-L-glutamine + phosphate <-> L-glutamine + ATP + H2O  (generic compartment 1)
   Genes: Cj1418c

96. mnxr165672, EC 6.3.5.6
   L-aspartyl-tRNA(Asn) + L-glutamine + ATP + H2O <-> ADP + L-glutamate + L-Asparaginyl-tRNA(Asn) + phosphate  (generic compartment 1)
   Genes: gatB;Cj1197c or gatC;Cj0398

97. mnxr165884, EC 6.3.5.7
   L-glutamyl-tRNA(Gln) + L-glutamine + ATP + H2O <-> ADP + L-glutamate + L-Glutaminyl-tRNA(Gln) + phosphate  (generic compartment 1)
   Genes: gatA;Cj1059c or gatB;Cj1197c or gatC;Cj0398

98. mnxr170904, EC 3.5.1.129
   H(+) + L-glutamate + cytidine 5'-diphosphoramidate <-> N(5)-(cytidine 5'-diphosphoramidyl)-L-glutamine + H2O  (generic compartment 1)
   Genes: Cj1417c

99. mnxr170903, EC 2.7.7.103
   CTP + H(+) + N(5)-phospho-L-glutamine <-> diphosphate + N(5)-(cytidine 5'-diphosphoramidyl)-L-glutamine  (generic compartment 1)
   Genes: Cj1416c

100. mnxr170772, EC 2.5.1.145
   L-cysteinyl-[prolipoprotein] + 1,2-diacyl-sn-glycero-3-phospho-(1'-sn-glycerol) <-> S-1,2-diacyl-sn-glyceryl-L-cysteinyl-[prolipoprotein] + sn-glycerol 1-phosphate  (generic compartment 1)
   Genes: lgt;Cj0407

101. mnxr170905, EC 2.7.1.224
   H(+) + ADP + cytidine 3'-phospho-5'-diphosphoramidate <-> ATP + cytidine 5'-diphosphoramidate  (generic compartment 1)
   Genes: cysC

102. reac80699395
   [protein]-peptidylproline (omega=0) <-> [protein]-peptidylproline (omega=180)  (generic compartment 1)
   Genes: cbf2;peb4A;Cj0596 or tig;Cj0193c

103. mnxr165482, EC 6.1.1.4
   tRNA(Leu) + L-leucine + ATP <-> diphosphate + AMP + L-Leucyl-tRNA(Leu)  (generic compartment 1)
   Genes: leuS;Cj1091

104. mnxr165527, EC 2.3.2.6
   N-terminal L-lysyl-[protein] + L-Leucyl-tRNA(Leu) <-> N-terminal L-leucyl-L-lysyl-[protein] + tRNA(Leu)  (generic compartment 1)
   Genes: aat;Cj1109

105. mnxr169497, EC 2.3.2.29
   N-terminal L-leucyl-L-glutamyl-[protein] + tRNA(Leu) <-> N-terminal L-glutamyl-[protein] + L-Leucyl-tRNA(Leu)  (generic compartment 1)
   Genes: bpt;Cj1035c

106. mnxr169498, EC 2.3.2.6
   N-terminal L-leucyl-L-arginyl-[protein] + tRNA(Leu) <-> N-terminal L-arginyl-[protein] + L-Leucyl-tRNA(Leu)  (generic compartment 1)
   Genes: aat;Cj1109

107. mnxr169499, EC 2.3.2.29
   N-terminal L-aspartyl-[protein] + L-Leucyl-tRNA(Leu) <-> N-terminal L-leucyl-L-aspartyl-[protein] + tRNA(Leu)  (generic compartment 1)
   Genes: bpt;Cj1035c

108. mnxr166021, EC 6.1.1.20
   tRNA(Phe) + ATP + L-phenylalanine <-> diphosphate + AMP + L-Phenylalanyl-tRNA(Phe)  (generic compartment 1)
   Genes: pheS;Cj0897 or pheT;Cj0896

109. mnxr168370, EC 2.3.2.6
   an N-terminal L-alpha-aminoacyl-[protein] + L-Phenylalanyl-tRNA(Phe) <-> an N-terminal L-phenylalanyl-L-alpha-aminoacyl-[protein] + tRNA(Phe)  (generic compartment 1)
   Genes: aat;Cj1109

Genes: leuB;Cj1718c, leuC;Cj1717c, leuD;Cj1716c, tyrS;Cj1271c, valS;Cj0775c, ileS;Cj1061c, leuS;Cj1091, pgi;Cj1535c, ftn;cft;Cj0612c, acpS;Cj1409, fabH2, fabH;Cj0328c, serS;Cj0389, aat;Cj1109, hemA;Cj0542, alaS;Cj0506, napA;Cj0780, fabZ;Cj0273, metG;metS;Cj0838c, lpxA;Cj0274, mrsA;Cj0637c, proS;Cj0543, gatB;Cj1197c, gatC;Cj0398, glyQ;Cj0704, hisS;Cj0765c, gatA;Cj1059c, cysS;Cj0802, ndk;Cj0332c, aspS;Cj0640c, ribB;Cj0572, dsbD;Cj0603c, pheS;Cj0897, pheT;Cj0896, mnmC;Cj1268c, ppk;Cj1359, rsmA;ksgA;Cj1711c, argS;Cj1175c, lysS;Cj0401, psd;Cj0847, rpoA;Cj1595, rpoB;Cj0478, rpoC;Cj0479, rpoZ;Cj1273, bioB;Cj1685c, pnp;Cj1253, truA;Cj0827, dnaE;Cj0718, selA;Cj1378, gltX1;gltX2;Cj0845c, gltX2;gltX1;Cj1288c, maf, trpS;Cj0388, tgt;Cj1010, fmt;Cj0098, def;Cj0191c, cheR;Cj0923c, ispH;lytB;Cj0894c, thrS;Cj0206, ribH;Cj0383c, thiG;Cj1045c, miaA;Cj0166, gmhA1;gmhA;Cj1149c, gmhA2;Cj1424c, ubiE;Cj0324, queA;Cj0577c, pglH;Cj1129c, pglI;Cj1128c, trmD;Cj0713, tsaD;gcp;Cj1344c, miaB;Cj0458c, rimO;Cj1454c, ubiX;Cj0768c, plsX;Cj0329c, truB;Cj1102, truD;Cj1457c, trmB;Cj1278c, trmA;Cj0831c, rsmG;Cj0997, rlmH;Cj0126c, rlmN;Cj1713, rsmH;mraW;Cj0693c, ispG;gcpE;Cj0686, cobB;Cj1050c, tilS;Cj1453c, mqo;Cj0393c, mnmA;trmU;Cj0053c, lnt;Cj1095, dps;Cj1534c, moaA;Cj0161c, bpt;Cj1035c, msrP;Cj0379c, cmoB;Cj0976, lpxD;Cj0576, prmA;Cj1117c, pth;Cj0312, accA;Cj0443, Cj1418c, lgt;Cj0407, Cj1416c, Cj1417c, cysC, tpx;Cj0779, cbf2;peb4A;Cj0596, tig;Cj0193c